One subsystem of output_orthofinder_from_IAI1 (PaulineGHG/aucomana), a genome-scale metabolic model of an organism or community that the file does not name: 9 reactions and 15 genes.

1. enolase
   2-phospho-D-glycerate ⇌ H2O + phosphoenolpyruvate  (cytosol)
   Genes: (EcHS_A1654) or (EcHS_A2923)

2. fructose-bisphosphate aldolase, class II
   β-D-fructose 1,6-bisphosphate ⇌ glycerone phosphate + D-glyceraldehyde 3-phosphate  (cytosol)
   Genes: (EcHS_A3083) or (EcHS_A2233)

3. triosephosphate isomerase
   D-glyceraldehyde 3-phosphate ⇌ glycerone phosphate  (cytosol)
   Genes: EcHS_A4150

4. glyceraldehyde-3-phosphate dehydrogenase C
   D-glyceraldehyde 3-phosphate + phosphate + NAD+ ⇌ H+ + 3-phospho-D-glyceroyl phosphate + NADH  (cytosol)
   Genes: (EcHS_A1864) or (EcHS_A1499)

5. phosphoglycerate kinase
   3-phospho-D-glycerate + ATP ⇌ 3-phospho-D-glyceroyl phosphate + ADP  (cytosol)
   Genes: EcHS_A3084

6. fructose 1,6-bisphosphatase II
   β-D-fructose 1,6-bisphosphate + H2O → phosphate + β-D-fructofuranose 6-phosphate  (cytosol)
   Genes: (EcHS_A4156) or (EcHS_A4485)

7. glucosephosphate isomerase
   D-glucopyranose 6-phosphate ⇌ β-D-fructofuranose 6-phosphate  (cytosol)
   Genes: EcHS_A4264

8. malate dehydrogenase, NAD(P)-binding
   (S)-malate + NAD+ ⇌ oxaloacetate + NADH + H+  (cytosol)
   Genes: (EcHS_A3425) or (EcHS_A1564)

9. phosphoglycero mutase III, cofactor-independent
   2-phospho-D-glycerate ⇌ 3-phospho-D-glycerate  (cytosol)
   Genes: (EcHS_A3824) or (EcHS_A0809)

Subsystem: gluconeogenesis III